AGORA2 Salmonella enterica subsp enterica serovar Newport str CVM 35188: Inositol phosphate metabolism
Organism: Salmonella enterica subsp enterica serovar Newport str CVM 35188
12 reactions and 14 genes.

reaction | equation | compartment | EC | gene rule | PMID
D-2,3-Dikety 4-deoxy-epi-inisitol dehydratase | D-2,3-Diketo 4-deoxy-epi-inositol + H2O => 5-Deoxy glucuronic acid + H+ | cytosol | 3.7.1.22 | SEEN188_RS25085 | -
1-Phosphatidyl-1D-Myo-Inositol-3, 4-Bisphosphate 4-Phosphohydrolase | H2O + 1-phosphatidyl-1D-myo-inositol 3,4-bisphosphate(5-) => 1-phosphatidyl-1D-myo-inositol 3-phosphate(3-) + phosphate | cytosol | 3.1.3.66 | SEEN188_RS27170 | -
Phosphatidylinositol-3, 4, 5-Trisphosphate 3-Phosphatase | H2O + 1-phosphatidyl-1D-myo-inositol 3,4-bisphosphate(5-) => 1-phosphatidyl-1D-myo-inositol 4-phosphate(3-) + phosphate | cytosol | 3.1.3.67 | WP_000106856.1 | -
ATP:1-phosphatidyl-1D-myo-inositol-4-phosphate 5-phosphotransferase | ATP + 1-phosphatidyl-1D-myo-inositol 4-phosphate(3-) <=> ADP + H+ + phosphatidylinositol 4,5-bisphosphate | cytosol | - | WP_000983570.1 or WP_000818621.1 | -
Phosphatidylinositol-3,4,5-trisphosphate 3-phosphohydrolase | H2O + 1-phosphatidyl-1D-myo-inositol 3,4,5-trisphosphate(7-) <=> phosphatidylinositol 4,5-bisphosphate + phosphate | cytosol | - | WP_000948786.1 | -
Inositol-1, 3-Bisphosphate 3-Phosphatase | H2O + 1D-myo-Inositol 1,3-bisphosphate => 1D-myo-inositol 1-phosphate(2-) + phosphate | cytosol | 3.1.3.64 | WP_000106856.1 | -
Myo-Inositol 1-Phosphatase | H2O + 1D-myo-inositol 1-phosphate(2-) => myo-inositol + phosphate | cytosol | 3.1.3.25 | SEEN188_RS31095 | -
Inositol-1, 4, 5-Trisphosphate 3-Kinase | ATP + 1D-myo-inositol 1,4,5-trisphosphate(6-) => ADP + H+ + 1D-myo-inositol 1,3,4,5-tetrakisphosphate(8-) | cytosol | - | WP_000561680.1 or SEEN188_RS29910 | -
Inositol-3, 4-Bisphosphate 4-Phosphatase | H2O + 1D-myo-Inositol 3,4-bisphosphate => 1D-myo-inositol 3-phosphate(2-) + phosphate | cytosol | 3.1.3.66 | SEEN188_RS27170 | -
Myo-Inositol 3-Phosphatase | H2O + 1D-myo-inositol 3-phosphate(2-) => myo-inositol + phosphate | cytosol | 3.1.3.25 | SEEN188_RS31095 | -
Myo-Inositol 4-Phosphatase | H2O + 1D-myo-inositol 4-phosphate(2-) => myo-inositol + phosphate | cytosol | 3.1.3.25 | SEEN188_RS31095 | -
myo-Inositol-hexakisphosphate 6-phosphohydrolase | H2O + myo-inositol hexakisphosphate(12-) <=> myo-inositol 1,3,4,5,6-pentakisphosphate(10-) + phosphate | cytosol | - | SEEN188_RS27955 or WP_001132983.1 or WP_000022915.1 or SEEN188_RS33490 or SEEN188_RS45920 | -